Lactobacillus ruminis strain GRL1172 (Tjmoutinho/Lactobacillus), a genome-scale metabolic model of Ligilactobacillus ruminis: subsystems with one or two reactions
The model file names no subsystems; reactions are grouped by the subsystem or pathway that their identifiers have in BiGG, VMH, KEGG or MetaCyc, so a group may be only a fragment of its pathway.

Biosynthesis of siderophore group nonribosomal peptides
1. Isochorismate pyruvate-hydrolase (rxn02177_c), EC 3.3.2.1
   H2O + Isochorismate => Pyruvate + 2,3-Dihydroxy-2,3-dihydrobenzoate  (cytosol)
   Genes: 1623_._15_._peg_._1873

Limonene and pinene degradation
1. trans-2-Methyl-5-isopropylhexa-2,5-dienal dehydrogenase (rxn04271_c), EC 1.2.1.-
   H2O + NAD + trans-2-Methyl-5-isopropylhexa-2,5-dienal <=> NADH + 2 H+ + trans-2-Methyl-5-isopropylhexa-2,5-dienoic acid  (cytosol)
   Genes: 1623_._15_._peg_._295
2. cis-2-Methyl-5-isopropylhexa-2,5-dienal dehydrogenase (rxn04270_c), EC 1.2.1.-
   H2O + NAD + cis-2-Methyl-5-isopropylhexa-2,5-dienal <=> NADH + 2 H+ + cis-2-Methyl-5-isopropylhexa-2,5-dienoic acid  (cytosol)
   Genes: 1623_._15_._peg_._295

S-adenosyl-L-methionine cycle I
1. S-ribosylhomocysteine lyase (rxn05958_c), EC 4.4.1.21
   S-Ribosylhomocysteine => Homocysteine + 4-5-dihydroxy-2-3-pentanedione  (cytosol)
   Genes: 1623_._15_._peg_._206

superpathway of purines degradation in plants
1. Guanosine aminohydrolase (rxn01547_c), EC 3.5.4.15
   H2O + H+ + Guanosine <=> NH3 + Xanthosine  (cytosol)
   Genes: 1623_._15_._peg_._243

(aminomethyl)phosphonate degradation
1. diphosphate phosphohydrolase (rxn00001_c), EC 3.6.1.1
   H2O + PPi => 2 Phosphate + H+  (cytosol)
   Genes: 1623_._15_._peg_._1079

beta-Alanine metabolism
1. N-Acetyl-beta-alanine amidohydrolase (rxn00658_c), EC 3.5.1.21
   H2O + N-Acetyl-beta-alanine <=> Acetate + beta-Alanine  (cytosol)
   Genes: 1623_._15_._peg_._1149
2. beta-alanyl-CoA ammonia-lyase (acryloyl-CoA-forming) (rxn02182_c), EC 4.3.1.6
   beta-Alanyl-CoA <=> NH3 + Acrylyl-CoA  (cytosol)
   Genes: 1623_._15_._peg_._1322

Phosphonate and phosphinate metabolism
1. CTP:ethanolamine-phosphate cytidylyltransferase (rxn02961_c), EC 2.7.7.14
   CTP + Ciliatine <=> PPi + H+ + CMPciliatine  (cytosol)
   Genes: 1623_._15_._peg_._337

Ascorbate and aldarate metabolism
1. galactarate hydro-lyase (5-dehydro-4-deoxy-D-glucarate-forming) (rxn03887_c), EC 4.2.1.42
   D-Mucic acid => H2O + 5-Dehydro-4-deoxy-D-glucarate  (cytosol)
   Genes: 1623_._15_._peg_._607 or 1623_._15_._peg_._637
2. rxn07493 (rxn07493_c), EC 2.7.7.-, 2.7.7.69
   Phosphate + H+ + GDP-L-galactose <=> GDP + L-Galactose 1-phosphate  (cytosol)
   Genes: 1623_._15_._peg_._1567

Taurine and hypotaurine metabolism
1. ATP:acetate phosphotransferase (rxn00225_c), EC 2.7.2.1, 2.7.2.15
   ATP + Acetate <=> ADP + Acetylphosphate  (cytosol)
   Genes: 1623_._15_._peg_._1098 or 1623_._15_._peg_._752
2. acetyl-CoA:phosphate acetyltransferase (rxn00173_c), EC 2.3.1.8
   Phosphate + Acetyl-CoA <=> CoA + Acetylphosphate  (cytosol)
   Genes: 1623_._15_._peg_._230

Inositol phosphate metabolism
1. 1D-myo-Inositol 1-phosphate phosphohydrolase (rxn00881_c), EC 3.1.3.25
   H2O + Inositol 1-phosphate => Phosphate + L-Inositol  (cytosol)
   Genes: 1623_._15_._peg_._8
2. 1D-myo-Inositol 4-phosphate phosphohydrolase (rxn00882_c), EC 3.1.3.25
   H2O + Inositol 4-phosphate => Phosphate + L-Inositol  (cytosol)
   Genes: 1623_._15_._peg_._8

pyruvate fermentation to opines
1. N-(D-1-carboxyethyl)-beta-alanine:NAD+ oxidoreductase (beta-alanine-forming) (rxn00655_c), EC 1.5.1.26
   H2O + NAD + beta-Alanopine <=> NADH + Pyruvate + H+ + beta-Alanine  (cytosol)
   Genes: 1623_._15_._peg_._1574

L-proline biosynthesis II (from arginine)
1. L-Citrulline N5-carbamoyldihydrolase (rxn00465_c), EC 3.5.1.20
   H2O + 2 H+ + Citrulline <=> CO2 + NH3 + Ornithine  (cytosol)
   Genes: 1623_._15_._peg_._1722

poly(ribitol phosphate) wall teichoic acid biosynthesis I (B. subtilis)
1. UDP-N-acetyl-D-mannosamine:N-acetyl-beta-D-glucosaminyldiphosphoundecaprenol beta-1,4-N-acetylmannosaminyltransferase (rxn03852_c), EC 2.4.1.187
   UDP-N-acetyl-D-mannosamine + Undecaprenyl diphospho N-acetyl-glucosamine <=> UDP + N-Acetyl-beta-D-mannosaminyl-1,4-N-acetyl-D- glucosaminyldiphosphoundecaprenol  (cytosol)
   Genes: 1623_._15_._peg_._1147

fructan biosynthesis
1. sucrose:sucrose 1'-beta-D-fructosyltransferase (rxn00012_c), EC 2.4.1.99
   2 Sucrose <=> D-Glucose + 1F-beta-D-Fructosylsucrose  (cytosol)
   Genes: 1623_._15_._peg_._1436 or 1623_._15_._peg_._2035

glycerol degradation I
1. glycerol transport in/out via diffusion reversible (rxn05581_c)
   Glycerol [cytosol] <=> Glycerol [extracellular]
   Genes: 1623_._15_._peg_._2178

citrate lyase activation
1. ATP:3'-dephospho-CoA 5-triphosphoribosyltransferase (rxn09320_c), EC 2.4.2.52, 2.7.8.25
   ATP + Dephospho-CoA <=> Adenine + 2'-(5''-triphosphoribosyl)-3'-dephospho-CoA  (cytosol)
   Genes: 1623_._15_._peg_._585

Clavulanic acid biosynthesis
1. rxn03762 (rxn03762_c), EC 2.5.1.66
   L-Arginine + Glyceraldehyde3-phosphate <=> Phosphate + H+ + L-N2-(2-Carboxyethyl)arginine  (cytosol)
   Genes: 1623_._15_._peg_._1351 or 1623_._15_._peg_._575

Riboflavin metabolism
1. ATP:riboflavin 5'-phosphotransferase (rxn00392_c), EC 2.7.1.26
   ATP + Riboflavin <=> ADP + FMN + H+  (cytosol)
   Genes: 1623_._15_._peg_._1551 and 1623_._15_._peg_._1551
2. ATP:FMN adenylyltransferase (rxn00122_c), EC 2.7.7.2
   ATP + FMN => PPi + FAD  (cytosol)
   Genes: 1623_._15_._peg_._1551 and 1623_._15_._peg_._1551

Aminobenzoate degradation
1. Acylamide aminohydrolase (rxn03869_c), EC 3.5.1.4
   H2O + Benzamide => NH3 + Benzoate  (cytosol)
   Genes: 1623_._15_._peg_._2081
2. 4-hydroxybenzoate carboxy-lyase (phenol-forming) (rxn00921_c), EC 4.1.1.61
   H+ + 4-Hydroxybenzoate <=> CO2 + Phenol  (cytosol)
   Genes: 1623_._15_._peg_._972

Synthesis and degradation of ketone bodies
1. acetyl-CoA:acetoacetyl-CoA C-acetyltransferase (thioester-hydrolysing, carboxymethyl-forming) (rxn01454_c), EC 2.3.3.10, 4.1.3.5
   H2O + Acetyl-CoA + Acetoacetyl-CoA => CoA + H+ + HMG-CoA  (cytosol)
   Genes: 1623_._15_._peg_._361

Ether lipid metabolism
1. rxn07261 (rxn07261_c), EC 2.7.8.1
   CMP + 2 H+ + Plasmenylethanolamine <=> CDPethanolamine + 1-Alkenyl-2-acylglycerol  (cytosol)
   Genes: 1623_._15_._peg_._520
2. CDPethanolamine:1-alkyl-2-acylglycerol ethanolaminephosphotransferase (rxn07100_c), EC 2.7.8.1
   CDPethanolamine + 1-Alkyl-2-acylglycerol <=> CMP + 2 H+ + 1-Alkyl-2-acylglycerophosphoethanolamine  (cytosol)
   Genes: 1623_._15_._peg_._520

succinoglycan biosynthesis
1. UDP galactose:undecaprenyl-phosphate galactose phosphotransferase (rxn01119_c), EC 2.7.8.6
   UDP-galactose + Undecaprenylphosphate <=> UMP + alpha-D-Galactosyl-diphosphoundecaprenol  (cytosol)
   Genes: 1623_._15_._peg_._611 or 1623_._15_._peg_._657

Polycyclic aromatic hydrocarbon degradation
1. rxn03921 (rxn03921_c), EC 1.2.1.-
   H2O + NAD + 1-Hydroxy-2-naphthaldehyde <=> NADH + 2 H+ + 1-Hydroxy-2-naphthoate  (cytosol)
   Genes: 1623_._15_._peg_._295
2. 2-formylbenzoate:NAD+ oxidoreductase (rxn03915_c), EC 1.2.1.78
   H2O + NAD + o-Formylbenzoic acid <=> NADH + 2 H+ + Phthalate  (cytosol)
   Genes: 1623_._15_._peg_._295

Lysine degradation
1. 6-Amino-2-oxohexanoate cyclation (rxn02916_c)
   2-Oxo-6-aminocaproate => H2O + H+ + delta1-Piperideine-2-carboxylate  (cytosol)
2. N2-(D-1-carboxylethyl)-L-lysine:NADP+ oxidoreductase (L-lysine-forming) (rxn00314_c), EC 1.5.1.16
   H2O + NADP + Lysopine <=> NADPH + Pyruvate + L-Lysine + H+  (cytosol)
   Genes: 1623_._15_._peg_._1150

Chloroalkane and chloroalkene degradation
1. trans-3-Chloro-2-propene-1-ol:NAD+ oxidoreductase (rxn14054_c), EC 1.1.1.1
   NAD + trans-3-Chloro-2-propene-1-ol <=> NADH + H+ + 3-Chloroallyl aldehyde  (cytosol)
   Genes: 1623_._15_._peg_._1385 or 1623_._15_._peg_._1815 or 1623_._15_._peg_._1954
2. cis-3-Chloro-2-propene-1-ol:NAD+ oxidoreductase (rxn14089_c), EC 1.1.1.1
   NAD + cis-3-Chloro-2-propene-1-ol <=> NADH + H+ + cis-3-Chloroallyl aldehyde  (cytosol)
   Genes: 1623_._15_._peg_._1385 or 1623_._15_._peg_._1815 or 1623_._15_._peg_._1954

Flavone and flavonol biosynthesis
1. S-Adenosyl-L-methionine:5,7,4'-trihydroxyflavone 4'-O-methyltransferase (rxn02548_c), EC 2.1.1.75
   S-Adenosyl-L-methionine + Apigenin <=> S-Adenosyl-homocysteine + H+ + Acacetin  (cytosol)
   Genes: 1623_._15_._peg_._909

Butanoate metabolism
1. (R)-Acetoin racemase (rxn02115_c), EC 5.1.2.4
   ACTN <=> (S)-Acetoin  (cytosol)
   Genes: 1623_._15_._peg_._60

rubber biosynthesis
1. Farnesyl diphosphate:Isopentenyl diphosphate farnesyl cistransferase (rxn03843_c), EC 2.5.1.-
   Isopentenyldiphosphate + Farnesyldiphosphate => PPi + H+ + trans,trans,cis-Geranylgeranyl diphosphate  (cytosol)
   Genes: 1623_._15_._peg_._1189

Nitrogen metabolism
1. nitrite:NADP+ oxidoreductase (rxn00572_c), EC 1.7.1.2, 1.7.1.3
   H2O + NADP + Nitrite <=> NADPH + H+ + Nitrate  (cytosol)
   Genes: 1623_._15_._peg_._949

sophoraflavanone G biosynthesis
1. dimethylallyl-diphosphate:leachianone-G 2''-dimethylallyltransferase (rxn14090_c), EC 2.5.1.71
   DMAPP + Leachianone G <=> PPi + H+ + Sophoraflavanone G  (cytosol)
   Genes: 1623_._15_._peg_._43

Fatty Acid Degradation
1. primary_alcohol:NAD+ oxidoreductase (rxn05871_c), EC 1.1.1.1, 1.1.1.71
   NAD + 1-Alcohol <=> NADH + H+ + RCHO  (cytosol)
   Genes: 1623_._15_._peg_._1385 or 1623_._15_._peg_._1815 or 1623_._15_._peg_._1954
2. Acetyl-CoA:acetyl-CoA C-acetyltransferase (rxn00178_c), EC 2.3.1.9
   2 Acetyl-CoA => CoA + Acetoacetyl-CoA  (cytosol)

heterolactic fermentation
1. rxn11040 (rxn11040_c), EC 1.1.1.343, 1.1.1.44
   NAD + 6-Phospho-D-gluconate <=> NADH + CO2 + D-Ribulose5-phosphate  (cytosol)
   Genes: 1623_._15_._peg_._31

ATP biosynthesis
1. F(1)-ATPase (rxn10042_c), EC 3.6.3.14, 7.1.2.2
   ADP [cytosol] + Phosphate [cytosol] + 4 H+ [extracellular] <=> H2O [cytosol] + ATP [cytosol] + 3 H+ [cytosol]
   Genes: 1623_._15_._peg_._577 and 1623_._15_._peg_._578 and 1623_._15_._peg_._579 and 1623_._15_._peg_._580 and 1623_._15_._peg_._581

D-Alanine metabolism
1. alanine racemase (rxn00283_c), EC 5.1.1.1
   L-Alanine <=> D-Alanine  (cytosol)
   Genes: 1623_._15_._peg_._1016
2. D-AlanineD-Alanine ligase (ADP-forming) (rxn00851_c), EC 6.3.2.4
   ATP + 2 D-Alanine => ADP + Phosphate + H+ + Ala-Ala  (cytosol)

Caprolactam degradation
1. Cyclohexylamine:oxygen oxidoreductase (deaminating) (rxn01600_c), EC 1.4.3.12
   H2O + O2 + Cyclohexanamine <=> NH3 + H2O2 + Cyclohexanone  (cytosol)
   Genes: 1623_._15_._peg_._1943

Lipopolysaccharide biosynthesis
1. CTP:3-deoxy-D-manno-octulosonate cytidylyltransferase (rxn02405_c), EC 2.7.7.38
   CTP + KDO => PPi + H+ + CMP-KDO  (cytosol)
   Genes: 1623_._15_._peg_._1190

superpathway of methylglyoxal degradation
1. D-lactate dehydrogenase (rxn08783_c), EC 1.1.-.-, 1.1.2.4, 1.1.5.-
   D-Lactate + Ubiquinone-8 => Pyruvate + Ubiquinol-8  (cytosol)
   Genes: 1623_._15_._peg_._142

dibenzothiophene desulfurization
1. 2'-hydroxybiphenyl-2-sulfinate sulfohydrolase (rxn05060_c), EC 3.13.1.3
   H2O + 2'-Hydroxybiphenyl-2-sulfinate <=> Sulfite + 2-Biphenylol  (cytosol)
   Genes: 1623_._15_._peg_._1292

lactose degradation II
1. 3-Ketolactose galactohydrolase (rxn03273_c), EC 3.2.1.23
   H2O + 3-Ketolactose <=> beta-D-Glucose + 3-Keto-beta-D-galactose  (cytosol)
   Genes: 1623_._15_._peg_._2059

Carotenoid biosynthesis
1. violaxanthin-neoxanthin isomerase (epoxide-opening) (rxn04757_c), EC 5.3.99.9
   Violaxanthin <=> Neoxanthin  (cytosol)
   Genes: 1623_._15_._peg_._1128 or 1623_._15_._peg_._1525 or 1623_._15_._peg_._1765 or 1623_._15_._peg_._1828 or 1623_._15_._peg_._676
2. violaxanthin-neoxanthin isomerase (epoxide-opening) (rxn04760_c), EC 5.3.99.9
   9'-cis-Neoxanthin <=> 9-cis-Violaxanthin  (cytosol)
   Genes: 1623_._15_._peg_._1128 or 1623_._15_._peg_._1525 or 1623_._15_._peg_._1765 or 1623_._15_._peg_._1828 or 1623_._15_._peg_._676

Cyanoamino acid metabolism
1. (Z)-phenylacetaldehyde-oxime hydro-lyase (rxn07454_c), EC 4.99.1.7
   (Z)-Phenylacetaldehyde oxime <=> H2O + Benzyl cyanide  (cytosol)
   Genes: 1623_._15_._peg_._1016

Metabolism of xenobiotics by cytochrome P450
1. Trichloroethanol:NAD+ oxidoreductase (rxn04908_c), EC 1.1.1.1
   NADH + H+ + Chloral hydrate <=> H2O + NAD + Trichloroethanol  (cytosol)
   Genes: 1623_._15_._peg_._1385 or 1623_._15_._peg_._1815 or 1623_._15_._peg_._1954

Glycosphingolipid biosynthesis - ganglio series
1. CMP-N-acetylneuraminate:alpha-N-acetylneuraminyl-2,3-beta-D-galactoside alpha-2,8-N-acetylneuraminyltransferase (rxn06735_c), EC 2.4.99.8
   CMP-N-acetylneuraminate + GM3 <=> CMP + H+ + GD3  (cytosol)
   Genes: 1623_._15_._peg_._1168
2. D-Galactosyl-N-acetyl-D-galactosaminyl-(N-acetylneuraminyl)-D- galactosyl-D-glucosylceramide galactohydrolase (rxn11612_c), EC 3.2.1.23
   H2O + GM1 <=> Galactose + GM2  (cytosol)
   Genes: 1623_._15_._peg_._2059

Benzoate degradation
1. 4-Carboxymuconolactone carboxy-lyase (rxn02483_c), EC 4.1.1.44
   H+ + 4-Carboxymuconolactone => CO2 + 3-oxoadipate-enol-lactone  (cytosol)
   Genes: 1623_._15_._peg_._1900

L-lysine biosynthesis V
1. rxn04658 (rxn04658_c), EC 1.2.1.-
   NADPH + H+ + N2-Acetyl-L-aminoadipyl-delta-phosphate => NADP + Phosphate + N2-Acetyl-L-aminoadipate semialdehyde  (cytosol)
   Genes: 1623_._15_._peg_._295

Sesquiterpenoid and triterpenoid biosynthesis
1. (2E,6E)-farnesyl-diphosphate lyase [(3E,6E)-alpha-farnesene-forming] (rxn14294_c), EC 4.2.3.46
   Farnesyldiphosphate <=> PPi + H+ + alpha-Farnesene  (cytosol)
   Genes: 1623_._15_._peg_._1701

Drug metabolism - other enzymes
1. 5-fluorouridine monophosphate:diphosphate phospho-alpha-D-ribosyl-transferase (rxn11759_c), EC 2.4.2.10
   PRPP + 5-FU <=> PPi + 5-Fluorouridine monophosphate  (cytosol)
   Genes: 1623_._15_._peg_._1457
2. 5'-deoxy-5-fluorocytidine aminohydrolase (rxn11749_c), EC 3.5.4.5
   H2O + H+ + 5'-Deoxy-5-fluorocytidine <=> NH3 + Doxifluridine  (cytosol)
   Genes: 1623_._15_._peg_._1165

Styrene degradation
1. AMID5 (rxn03839_c), EC 3.5.1.4
   H2O + Acrylamide => NH3 + Acrylate  (cytosol)
   Genes: 1623_._15_._peg_._2081

C5-Branched dibasic acid metabolism
1. methyloxaloacetate carboxy-lyase (2-oxobutanoate-forming) (rxn00736_c), EC 4.1.1.3
   CO2 + 2-Oxobutyrate <=> H+ + Methyloxaloacetate  (cytosol)
   Genes: 1623_._15_._peg_._1667

Tyrosine metabolism
1. 3,4-Dihydroxyphenylethyleneglycol:NAD+ oxidoreductase (rxn03333_c), EC 1.1.1.1
   NAD + 3,4-Dihydroxyphenylethyleneglycol <=> NADH + H+ + 3,4-Dihydroxymandelaldehyde  (cytosol)
   Genes: 1623_._15_._peg_._1385 or 1623_._15_._peg_._1815 or 1623_._15_._peg_._1954
2. L-tyrosine phenol-lyase (deaminating; pyruvate-forming) (rxn00521_c), EC 4.1.99.2
   H2O + L-Tyrosine => NH3 + Pyruvate + Phenol  (cytosol)

sedoheptulose bisphosphate bypass
1. ATP:Sedoheptulose 7-phosphate 1-phosphotransferase (rxn01343_c), EC 2.7.1.11
   ATP + Sedoheptulose7-phosphate <=> ADP + H+ + Sedoheptulose 1,7-bisphosphate  (cytosol)
   Genes: 1623_._15_._peg_._145 or (1623_._15_._peg_._1420 or 1623_._15_._peg_._1444)

pentose phosphate pathway (oxidative branch) I
1. D-glucose-6-phosphate:NADP+ 1-oxidoreductase (rxn00604_c), EC 1.1.1.363, 1.1.1.49
   NADP + D-glucose-6-phosphate <=> NADPH + H+ + 6-phospho-D-glucono-1-5-lactone  (cytosol)
   Genes: 1623_._15_._peg_._709

2'-deoxymugineic acid phytosiderophore biosynthesis
1. S-adenosyl-L-methionine:S-adenosyl-L-methionine 3-amino-3-carboxypropyltransferase (rxn00055_c), EC 2.5.1.43
   3 S-Adenosyl-L-methionine <=> 4 H+ + 3 5-Methylthioadenosine + Nicotianamine  (cytosol)
   Genes: 1623_._15_._peg_._1888

superpathway of pentose and pentitol degradation
1. D-Arabinonate hydro-lyase (rxn02172_c), EC 4.2.1.5
   D-Arabinonate <=> H2O + 2-Dehydro-3-deoxy-D-xylonate  (cytosol)
   Genes: 1623_._15_._peg_._1022

superpathway of ergosterol biosynthesis I
1. Squalene synthase (rxn04147_c), EC 2.5.1.21
   NADP + 2 PPi + H+ + Supraene => NADPH + 2 Farnesyldiphosphate  (cytosol)

superpathway of chorismate metabolism
1. 1,4-dihydroxy-2-naphthoate octaprenyltransferase (rxn08333_c), EC 2.5.1.74
   1-4-Dihydroxy-2-naphthoate + Farnesylfarnesylgeraniol => CO2 + PPi + 2-Demethylmenaquinol 8  (cytosol)

L-leucine degradation I
1. 4-methyl-2-oxopentanoate:NAD+ oxidoreductase (CoA-mehtylpropanoylating) (rxn01207_c), EC 1.2.1.25
   NAD + CoA + 4MOP => NADH + CO2 + Isovaleryl-CoA  (cytosol)

L-isoleucine degradation I
1. (S)-3-methyl-2-oxopentanoate:NAD+ 2-oxidoreductase (CoA-methylbutanoylating) (rxn02269_c), EC 1.2.1.-, 1.2.1.25
   NAD + CoA + 3MOP => NADH + CO2 + 2-Methylbutyryl-CoA  (cytosol)

enterobacterial common antigen biosynthesis
1. UDP-N-acetyl-D-glucosamine:undecaprenyl-phosphate N-acetyl-D-glucosamine phosphotransferase (rxn08040_c), EC 2.7.8.33
   UDP-N-acetylglucosamine + Undecaprenylphosphate => UMP + Undecaprenyl diphospho N-acetyl-glucosamine  (cytosol)